Vitamin B6 metabolism in Synechocystis sp. PCC 6803
Subsystem of Synechocystis sp. PCC 6803 (krotlkpt/syn6803), a genome-scale metabolic model of Synechocystis sp. PCC 6803. It holds 3 reactions and 2 genes.
The model file names no subsystems; reactions are grouped by the subsystem or pathway that their identifiers have in BiGG, VMH, KEGG or MetaCyc, so a group may be only a fragment of its pathway.

- O-Phospho-4-hydroxy-L-threonine + NAD+ => 2-Amino-3-oxo-4-phosphonooxybutyrate + NADH + 2 H+ in the cytosol. Pyrodoxine-5-phosphate synthase a (EC 1.1.1.262), encoded by sll0660.
- 2-Amino-3-oxo-4-phosphonooxybutyrate + 2 H+ => 3-Amino-2-oxopropyl phosphate + CO2 in the cytosol. Pyrodoxine-5-phosphate synthase b, no gene assigned.
- 3-Amino-2-oxopropyl phosphate + 1-Deoxy-D-xylulose 5-phosphate <=> Pyridoxine phosphate + Orthophosphate + 2 H2O + H+ in the cytosol. Pyrodoxine-5-phosphate synthase c (EC 2.6.99.2), encoded by slr1779.

Genes: sll0660, slr1779